SRR9220105.asm1 (Gibbons-Lab/2021_microbiome_course_data): Secondary transporters
Organism: an organism or community that the file does not name
7 reactions and 10 genes.
The model file names no subsystems; reactions are grouped by the subsystem or pathway that their identifiers have in BiGG, VMH, KEGG or MetaCyc, so a group may be only a fragment of its pathway.

1. CAt6
   Calcium [cytosol] + Sodium [extracellular space] <-> Calcium [extracellular space] + Sodium [cytosol]
   Genes: k141_420_306

2. 2-dehydro-3-deoxy-D-gluconate transport via proton symport, reversible
   2-Dehydro-3-deoxy-D-gluconate [extracellular space] + H+ [extracellular space] -> 2-Dehydro-3-deoxy-D-gluconate [cytosol] + H+ [cytosol]
   Genes: k141_459_59

3. NAt6
   H+ [extracellular space] + Sodium [extracellular space] -> H+ [cytosol] + Sodium [cytosol]
   Genes: k141_401_515 or k141_420_369

4. D sorbitol transport in via proton symport
   H+ [extracellular space] + D-Sorbitol [extracellular space] -> H+ [cytosol] + D-Sorbitol [cytosol]
   Genes: k141_160_101

5. XANt3
   Uracil [extracellular space] + Xanthine [extracellular space] -> Uracil [cytosol] + Xanthine [cytosol]
   Genes: k141_160_158

6. Major Facilitator(MFS) TCDB:2.A.18.6.3
   L-Aspartate [extracellular space] + Sodium [extracellular space] -> L-Aspartate [cytosol] + Sodium [cytosol]
   Genes: k141_160_97 or k141_276_203 or k141_278_24

7. Major Facilitator(MFS) TCDB:2.A.1.14.6
   Sodium [extracellular space] + Phosphate [extracellular space] -> Sodium [cytosol] + Phosphate [cytosol]
   Genes: k141_276_294